One subsystem of Path2Models BMID000000141027, a genome-scale metabolic model of Halalkalicoccus jeotgali (strain DSM 18796 / CECT 7217 / JCM 14584 / KCTC 4019 / B3): 14 reactions and 11 genes.
The model assigns no subsystems; reactions are grouped by the KEGG pathway of their KEGG reaction, so a group may be only a fragment of its pathway. Arrows are two-way because the pipeline did not curate directions.

- H(+) + (6R)-5,10-methylenetetrahydrofolate + dUMP + NADPH ⇌ dTMP + NADP(+) + (6S)-5,6,7,8-tetrahydrofolate in the intracellular. 5,10-methylenetetrahydrofolate,NADPH:dUMP C-methyltransferase (EC 2.1.1.148), encoded by thyX.
- (6R)-5,10-methylenetetrahydrofolate + NADP(+) ⇌ (6R)-5,10-methenyltetrahydrofolate + NADPH in the intracellular. 5,10-methylenetetrahydrofolate:NADP+ oxidoreductase (EC 1.5.1.5), encoded by HACJB3_RS08720.
- H2O + (6R)-5,10-methenyltetrahydrofolate ⇌ H(+) + 10-formyltetrahydrofolate(2-) in the intracellular. 5,10-Methenyltetrahydrofolate 5-hydrolase (decyclizing) (EC 3.5.4.9, 6.3.4.3), encoded by HACJB3_RS08720.
- 10-formyltetrahydrofolate(2-) + 5-amino-1-(5-phospho-D-ribosyl)imidazole-4-carboxamide(2-) ⇌ 5-formamido-1-(5-phospho-D-ribosyl)imidazole-4-carboxamide(2-) + (6S)-5,6,7,8-tetrahydrofolate in the intracellular. 10-Formyltetrahydrofolate:5'-phosphoribosyl-5-amino-4-imidazolecarboxamide formyltransferase (EC 2.1.2.3), encoded by purH.
- (6R)-5,10-methylenetetrahydrofolate + H2O + glycine ⇌ L-serine + (6S)-5,6,7,8-tetrahydrofolate in the intracellular. 5,10-Methylenetetrahydrofolate:glycine hydroxymethyltransferase (EC 2.1.2.1), encoded by glyA or gcvT or ygfZ.
- NH4(+) + dihydrolipoylprotein + (6R)-5,10-methylenetetrahydrofolate ⇌ (6S)-5,6,7,8-tetrahydrofolate + S(8)-aminomethyldihydrolipoylprotein in the intracellular. S-aminomethyldihydrolipoylprotein:(6S)-tetrahydrofolate aminomethyltransferase (ammonia-forming) (EC 2.1.2.10), encoded by gcvT or ygfZ or glyA.
- H2O + 10-formyltetrahydrofolate(2-) ⇌ H(+) + formate + (6S)-5,6,7,8-tetrahydrofolate in the intracellular. 10-Formyltetrahydrofolate amidohydrolase (EC 3.5.1.10), encoded by HACJB3_RS04705.
- ATP + formate + (6S)-5,6,7,8-tetrahydrofolate ⇌ 10-formyltetrahydrofolate(2-) + ADP + phosphate in the intracellular. Formate:tetrahydrofolate ligase (ADP-forming) (EC 3.5.4.9, 6.3.4.3), encoded by purH.
- H(+) + N(2)-formyl-N(1)-(5-phospho-D-ribosyl)glycinamide(2-) + (6S)-5,6,7,8-tetrahydrofolate ⇌ 10-formyltetrahydrofolate(2-) + N(1)-(5-phospho-D-ribosyl)glycinamide(1-) in the intracellular. 10-Formyltetrahydrofolate:5'-phosphoribosylglycinamide formyltransferase (EC 2.1.2.2), encoded by purH.
- L-methionine zwitterion + (6S)-5,6,7,8-tetrahydrofolate ⇌ homocysteine zwitterion + 5-methyltetrahydrofolate(2-) in the intracellular. 5-Methyltetrahydrofolate:L-homocysteine S-methyltransferase (EC 2.1.1.13, 2.1.1.14), encoded by HACJB3_RS02840 or HACJB3_RS08320 or HACJB3_RS08325.
- D-alanine zwitterion + (6R)-5,10-methylenetetrahydrofolate + H2O ⇌ 2-methylserine zwitterion + (6S)-5,6,7,8-tetrahydrofolate in the intracellular. 5,10-Methylenetetrahydrofolate:D-alanine 2-hydroxymethyltransferase (EC 2.1.2.7), encoded by gcvT or glyA or ygfZ.
- H(+) + ATP + 5-Formyltetrahydrofolate ⇌ H(+) + (6R)-5,10-methenyltetrahydrofolate + ADP + phosphate in the intracellular. 5-Formyltetrahydrofolate cyclo-ligase (ADP-forming) (EC 6.3.3.2), encoded by HACJB3_RS13870.
- H2O + (6R)-5,10-methenyltetrahydrofolate ⇌ H(+) + 5-Formyltetrahydrofolate in the intracellular. S-Aminomethyldihydrolipoylprotein:(6S)-tetrahydrofolate aminomethyltransferase (ammonia-forming) (EC 2.1.2.10), encoded by gcvT or ygfZ.
- (6R)-5,10-methylenetetrahydrofolate + NAD(+) ⇌ NADH(2-) + (6R)-5,10-methenyltetrahydrofolate in the intracellular. 5,10-methylenetetrahydrofolate:NAD+ oxidoreductase (EC 1.5.1.15, 1.5.1.5), encoded by HACJB3_RS08720.

Subsystem: One carbon pool by folate